Phenylalanine, tyrosine and tryptophan biosynthesis in Streptococcus agalactiae NEM316
Subsystem of 211110.3 (emmamglass/PATHGENN), a genome-scale metabolic model of Streptococcus agalactiae NEM316. It holds 14 reactions and 18 genes.
The model file names no subsystems; reactions are grouped by the subsystem or pathway that their identifiers have in BiGG, VMH, KEGG or MetaCyc, so a group may be only a fragment of its pathway.
Gene identifiers with a prefix, such as san:gbs1724, appear to be sequence matches in KEGG and can belong to other species.

1. Shikimate 5-Dehydrogenase, EC 1.1.1.25, 1.1.1.282
   Shikimate + NADP <=> 3-Dehydroshikimate + NADPH + H+  (cytosol)
   Genes: san:gbs1724

2. 3-DEHYDROQUINATE-DEHYDRATASE-RXN, EC 4.2.1.10
   5-Dehydroquinate <=> H2O + 3-Dehydroshikimate  (cytosol)
   Genes: sag:SAG1379

3. L-Arogenate hydro-lyase (decarboxylating), EC 4.2.1.51, 4.2.1.91
   Pretyrosine + H+ => L-Phenylalanine + H2O + CO2  (cytosol)
   Genes: pfz:AV641_12280 or pub:SAR11_1068 or ful:C4N20_13790 or mpri:MP3633_1170 or bof:FQV39_19300 or yro:CH64_3411

4. L-arogenate:2-oxoglutarate aminotransferase, EC 2.6.1.57, 2.6.1.78
   Oxaloacetate + Pretyrosine <=> L-Aspartate + Prephenate  (cytosol)
   Genes: mdv:C5Q96_00430

5. Prephenate Dehydratase, EC 4.2.1.51, 4.2.1.91
   H+ + Prephenate => H2O + CO2 + Phenylpyruvate  (cytosol)
   Genes: pfz:AV641_12280 or pub:SAR11_1068 or ful:C4N20_13790 or mpri:MP3633_1170 or bof:FQV39_19300 or yro:CH64_3411

6. Dahpsyn-Rxn.N, EC 2.5.1.54, 4.1.2.15
   H2O + Phosphoenolpyruvate + D-Erythrose4-phosphate => Phosphate + DAHP  (cytosol)
   Genes: san:gbs1730

7. 3-Dehydroquinate-Synthase-Rxn.D, EC 4.2.3.4
   DAHP => 5-Dehydroquinate + Phosphate  (cytosol)
   Genes: san:aroB

8. ATP:shikimate 3-phosphotransferase, EC 2.7.1.71
   ATP + Shikimate <=> 3-phosphoshikimate + ADP + H+  (cytosol)
   Genes: sag:SAG0631

9. 3-Phosphoshikimate 1-Carboxyvinyltransferase, EC 2.5.1.19
   Phosphoenolpyruvate + 3-phosphoshikimate => Phosphate + 5-O--1-Carboxyvinyl-3-phosphoshikimate  (cytosol)
   Genes: san:aroA

10. Chorismate Synthase, EC 4.2.3.5
   5-O--1-Carboxyvinyl-3-phosphoshikimate => Phosphate + Chorismate  (cytosol)
   Genes: san:aroC

11. Chorismate Mutase, EC 5.4.99.5
   Chorismate => Prephenate  (cytosol)
   Genes: sag:SAG0540

12. ANS, EC 4.1.3.27
   L-Glutamine + Chorismate => Anthranilate + Pyruvate + L-Glutamate + H+  (cytosol)
   Genes: san:gbs0509 or dmr:Deima_2197

13. ANPRT, EC 2.4.2.18
   Anthranilate + PRPP => N-5-phosphoribosyl-anthranilate + PPi + H+  (cytosol)
   Genes: daa:AKL17_1428

14. Chorismate Pyruvate-Lyase (Amino-Accepting; Anthranilate-Forming), EC 4.1.3.27
   NH3 + Chorismate => H2O + Pyruvate + H+ + Anthranilate  (cytosol)
   Genes: san:gbs0509 or dmr:Deima_2197

Genes: sag:SAG0540, san:gbs1724, pfz:AV641_12280, pub:SAR11_1068, ful:C4N20_13790, mpri:MP3633_1170, bof:FQV39_19300, yro:CH64_3411, san:gbs0509, dmr:Deima_2197, san:aroB, mdv:C5Q96_00430, san:aroC, sag:SAG1379, san:gbs1730, daa:AKL17_1428, sag:SAG0631, san:aroA